One subsystem of iJM658 (AndrasHartmann/OptPipe), a genome-scale metabolic model of an organism or community that the file does not name: 8 reactions.
The model file names no subsystems; reactions are grouped by the subsystem or pathway that their identifiers have in BiGG, VMH, KEGG or MetaCyc, so a group may be only a fragment of its pathway.

1. thiamine biosynthesis protein ThiC
   H2O + Aminoimidazole ribotide → H+ + Orthophosphate + 0.5 O2 + Glycolaldehyde + 4-Amino-5-hydroxymethyl-2-methylpyrimidine  (cytoplasm)

2. hydroxymethylpyrimidine/phosphomethylpyrimidine kinase (thiD)
   ATP + 4-Amino-5-hydroxymethyl-2-methylpyrimidine → ADP + H+ + 4-Amino-2-methyl-5-phosphomethylpyrimidine  (cytoplasm)

3. hydroxymethylpyrimidine/phosphomethylpyrimidine kinase (thiD)
   ATP + 4-Amino-2-methyl-5-phosphomethylpyrimidine → ADP + 2-Methyl-4-amino-5-hydroxymethylpyrimidine diphosphate  (cytoplasm)

4. thiamine-phosphate pyrophosphorylase (thiE)
   H+ + 2-Methyl-4-amino-5-hydroxymethylpyrimidine diphosphate + 4-Methyl-5-(2-phosphoethyl)-thiazole → Diphosphate + Thiamin monophosphate  (cytoplasm)

5. ATP:thiamin-phosphate phosphotransferase
   ATP + Thiamin monophosphate → ADP + Thiamin diphosphate  (cytoplasm)

6. glycine oxidase (thiO)
   Glycine → 3 H+ + Iminoglycine  (cytoplasm)

7. hydroxyethylthiazole kinase (thiM)
   ATP + 5-(2-Hydroxyethyl)-4-methylthiazole → ADP + H+ + 4-Methyl-5-(2-phosphoethyl)-thiazole  (cytoplasm)

8. 1-deoxy-D-xylulose-5-phosphate synthase (dxs)
   H+ + D-Glyceraldehyde 3-phosphate + Pyruvate → CO2 + 1-Deoxy-D-xylulose 5-phosphate  (cytoplasm)

Subsystem: Thiamine metabolism